AGORA2 Escherichia coli 180200: Tyrosine metabolism
Organism: Escherichia coli 180200
19 reactions and 29 genes.

1. 3, 4-Dihydroxyphenylethyleneglycol:NAD+ Oxidoreductase, EC 1.1.1.1
   3,4-Dihydroxymandelaldehyde + proton + Nicotinamide adenine dinucleotide - reduced <-> 3,4-Dihydroxyphenylethyleneglycol + Nicotinamide adenine dinucleotide  (cytosol)
   Genes: EC180200_RS03485 or WP_001349988.1 or EC180200_RS08725 or EC180200_RS24960 or EC180200_RS20775 or EC180200_RS21265 or WP_000737340.1
   Rhea 31150; KEGG R04880; MetaNetX MNXR94833

2. 3-Hydroxyphenylacetate,NADH:oxygen oxidoreductase (3-hydroxylating), EC 1.14.13.3
   3-Hydroxyphenylacetate + proton + Nicotinamide adenine dinucleotide - reduced + O2 -> (3,4-dihydroxyphenyl)acetate + Water + Nicotinamide adenine dinucleotide  (cytosol)
   Genes: EC180200_RS25630
   MetaNetX MNXR15304

3. 3,4-dihydroxyphenylacetate 2,3-dioxygenase, EC 1.13.11.15
   (3,4-dihydroxyphenyl)acetate + O2 -> 5-Carboxymethyl-2-hydroxymuconate semialdehyde + proton  (cytosol)
   Genes: (WP_000516990.1 or EC180200_RS25660) or (WP_000516990.1 or EC180200_RS25660)
   MetaNetX MNXR56777

4. 4 carboxy 2 hydroxymuconate 6 semialdehyde dehydrogenase, EC 1.1.1.312
   5-Carboxymethyl-2-hydroxymuconate semialdehyde + Water + Nicotinamide adenine dinucleotide -> 5-Carboxymethyl-2-hydroxymuconate + 2 proton + Nicotinamide adenine dinucleotide - reduced  (cytosol)
   Genes: EC180200_RS25665 or WP_001388845.1
   MetaNetX MNXR56603

5. 5 carboxymethyl 2 hydroxymuconate delta isomerase, EC 5.3.3.10
   5-Carboxymethyl-2-hydroxymuconate <-> 5-Carboxy-2-oxohept-3-enedioate  (cytosol)
   Genes: EC180200_RS25655
   MetaNetX MNXR81415

6. 5 carboxy 2 oxohept 3 enedioate decarboxylation, EC 4.1.1.68
   5-Carboxy-2-oxohept-3-enedioate + proton -> 2-Hydroxyhepta-2-4-dienedioate + Carbon dioxide  (cytosol)
   Genes: EC180200_RS25670
   MetaNetX MNXR85217

7. 2-hydroxyhepta-2,4-diene-1,7-dioate isomerase, EC 4.1.1.68
   2-Hydroxyhepta-2-4-dienedioate <-> 2-Oxohept-3-ene-1,7-dioate  (cytosol)
   Genes: WP_000679092.1 or EC180200_RS25670
   MetaNetX MNXR85184

8. 2-oxo-hept-3-ene-1,7-dioate hydratase, EC 4.2.1.-
   2-Oxohept-3-ene-1,7-dioate + Water -> 2,4-Dihydroxyhept-2-enedioate  (cytosol)
   Genes: WP_000459750.1 or EC180200_RS25650
   MetaNetX MNXR83522

9. 2,4-dihydroxyhept-2-ene-1,7-dioic acid aldolase, EC 4.1.2.52
   2,4-Dihydroxyhept-2-enedioate -> Pyruvate + Succinic semialdehyde  (cytosol)
   Genes: EC180200_RS25645
   MetaNetX MNXR59271

10. Arogenate dehydrogenase (NAD+), EC 1.3.1.43
   L-Arogenate + Nicotinamide adenine dinucleotide <-> Carbon dioxide + Nicotinamide adenine dinucleotide - reduced + L-tyrosine  (cytosol)
   Genes: 1116104.3.2972_10_23.peg
   MetaNetX MNXR7251

11. 2-iminoacetate synthase
   S-Adenosyl-L-methionine + Nicotinamide adenine dinucleotide phosphate - reduced + L-tyrosine <-> 5-Deoxyadenosine + proton + Iminoglycine + L-methionine + Nicotinamide adenine dinucleotide phosphate + p-Cresol  (cytosol)
   Genes: 1116104.3.4462.peg

12. Tyrosine Transaminase, EC 2.6.1.1, 2.6.1.5, 2.6.1.57, 2.6.1.9
   2-Oxoglutarate + L-tyrosine <-> 3-(4-hydroxyphenyl)pyruvate + L-glutamate  (cytosol)
   Genes: 1116104.3.1278_21.peg or 1116104.3.2391_20.peg or 1116104.3.4531_16.peg or 1116104.3.4865_21.peg
   KEGG R00734; MetaNetX MNXR105000

13. 4-Hydroxyphenylpyruvate:Oxygen Oxidoreductase, EC 1.13.11.27
   3-(4-hydroxyphenyl)pyruvate + O2 -> Carbon dioxide + homogentisate  (cytosol)
   Genes: EC180200_RS24650 or EC180200_RS24650
   Rhea 16192; KEGG R02521; MetaNetX MNXR94843

14. 4-Hydroxyphenylpyruvate:oxygen oxidoreductase (decarboxylating)
   2 3-(4-hydroxyphenyl)pyruvate + O2 -> 2 4-hydroxyphenylacetate + 2 Carbon dioxide  (cytosol)
   Genes: WP_000815350.1

15. 4-hydroxyphenylacetate,nadh[c]:oxygen oxidoreductase (3-hydroxylating), EC 1.14.13.3
   4-hydroxyphenylacetate + proton + Nicotinamide adenine dinucleotide - reduced + O2 -> (3,4-dihydroxyphenyl)acetate + Water + Nicotinamide adenine dinucleotide  (cytosol)
   Genes: EC180200_RS25630
   MetaNetX MNXR72011

16. 3-Maleylpyruvate cis-trans-isomerase
   Maleylpyruvate <-> 3-Fumarylpyruvate  (cytosol)
   Genes: WP_000861334.1

17. prephenate dehydrogenase, EC 1.3.1.12
   Nicotinamide adenine dinucleotide + Prephenate -> 3-(4-hydroxyphenyl)pyruvate + Carbon dioxide + Nicotinamide adenine dinucleotide - reduced  (cytosol)
   Genes: 1116104.3.2972_10_23.peg
   MetaNetX MNXR4402

18. PrephenateNADP+ oxidoreductase(decarboxylating), EC 1.3.1.13
   Nicotinamide adenine dinucleotide phosphate + Prephenate -> 3-(4-hydroxyphenyl)pyruvate + Carbon dioxide + Nicotinamide adenine dinucleotide phosphate - reduced  (cytosol)
   Genes: EC180200_RS15655
   MetaNetX MNXR4403

19. Tyramine:Oxygen Oxidoreductase (Deaminating) (Flavin-Containing) (Cytosol), EC 1.4.3.21, 1.4.3.4, 1.4.9.2, 1.4.99.4
   Water + O2 + Tyramine -> (4-hydroxyphenyl)acetaldehyde + Hydrogen peroxide + Ammonium  (cytosol)
   Genes: EC180200_RS09410
   KEGG R02382; MetaNetX MNXR104996

Genes: 1116104.3.4462.peg, EC180200_RS03485, WP_001349988.1, EC180200_RS08725, EC180200_RS24960, EC180200_RS20775, EC180200_RS21265, WP_000737340.1, EC180200_RS24650, WP_000815350.1, EC180200_RS25630, EC180200_RS25665, WP_001388845.1, EC180200_RS25670, EC180200_RS25655, EC180200_RS25645, WP_000516990.1, EC180200_RS25660, WP_000679092.1, 1116104.3.2972_10_23.peg, WP_000861334.1, WP_000459750.1, EC180200_RS25650, EC180200_RS15655, EC180200_RS09410, 1116104.3.1278_21.peg, 1116104.3.2391_20.peg, 1116104.3.4531_16.peg, 1116104.3.4865_21.peg